Glycerophospholipid metabolism in Oceanobacillus iheyensis HTE831
Subsystem of KBase model GCF_000011245.1, a genome-scale metabolic model of Oceanobacillus iheyensis HTE831. It holds 87 reactions and 14 genes.
The model file names no subsystems; reactions are grouped by the subsystem or pathway that their identifiers have in BiGG, VMH, KEGG or MetaCyc, so a group may be only a fragment of its pathway.

1. Lysophospholipase L1 (2-acylglycerophosphoethanolamine, n-C16:1) (periplasm), EC 3.1.1.5
   H2O + 1-Acyl-sn-glycero-3-phosphoethanolamine hexadec-9-enoyl <=> H+ + Glycerophosphoethanolamine + hexadecenoate  (cytosol)
   Genes: OB_RS05165 and OB_RS12480

2. Lysophospholipase L2 (2-acylglycerophosphoethanolamine, n-C12:0), EC 3.1.1.5
   H2O + 2-Acyl-sn-glycero-3-phosphoethanolamine dodecanoyl <=> H+ + Glycerophosphoethanolamine + ddca  (cytosol)
   Genes: OB_RS05165 and OB_RS12480

3. Lysophospholipase L1 (2-acylglycerophosphoethanolamine, n-C18:1) (periplasm), EC 3.1.1.5
   H2O + L-2-Lysophosphatidylethanolamine <=> H+ + Glycerophosphoethanolamine + octadecenoate  (cytosol)
   Genes: OB_RS05165 and OB_RS12480

4. Lysophospholipase L2 (2-acylglycerophosphoethanolamine, n-C16:0), EC 3.1.1.5
   H2O + 2-Acyl-sn-glycero-3-phosphoethanolamine (n-C16:0) <=> H+ + Palmitate + Glycerophosphoethanolamine  (cytosol)
   Genes: OB_RS05165 and OB_RS12480

5. Lysophospholipase L1 (2-acylglycerophosphotidate, n-C16:0) (periplasm), EC 3.1.1.5
   H2O + 1-hexadecanoyl-sn-glycerol 3-phosphate <=> 2 H+ + Glycerol-3-phosphate + Palmitate  (cytosol)
   Genes: OB_RS05165 and OB_RS12480

6. Lysophospholipase L2 (2-acylglycerophosphotidate, n-C12:0), EC 3.1.1.5
   H2O + 2-dodecanoyl-sn-glycerol 3-phosphate <=> 2 H+ + Glycerol-3-phosphate + ddca  (cytosol)
   Genes: OB_RS05165 and OB_RS12480

7. Lysophospholipase L1 (2-acylglycerophosphotidate, n-C12:0) (periplasm), EC 3.1.1.5
   H2O + 1-dodecanoyl-sn-glycerol 3-phosphate <=> H+ + Glycerol-3-phosphate + ddca  (cytosol)
   Genes: OB_RS05165 and OB_RS12480

8. Lysophospholipase L2 (2-acylglycerophosphotidate, n-C18:1), EC 3.1.1.5
   H2O + 2-octadec-11-enoyl-sn-glycerol 3-phosphate <=> 2 H+ + Glycerol-3-phosphate + octadecenoate  (cytosol)
   Genes: OB_RS05165 and OB_RS12480

9. Lysophospholipase L1 (2-acylglycerophosphotidate, n-C18:1) (periplasm), EC 3.1.1.5
   H2O + 1-octadec-11-enoyl-sn-glycerol 3-phosphate <=> 2 H+ + Glycerol-3-phosphate + octadecenoate  (cytosol)
   Genes: OB_RS05165 and OB_RS12480

10. sn-Glycerol-3-phosphate:NADP+ 2-oxidoreductase, EC 1.1.1.94
   NADP + Glycerol-3-phosphate <=> NADPH + H+ + Glycerone-phosphate  (cytosol)
   Genes: OB_RS09245
   KEGG R00844

11. sn-Glycerol-3-phosphate:NAD+ 2-oxidoreductase, EC 1.1.1.8, 1.1.1.94
   NAD + Glycerol-3-phosphate <=> NADH + H+ + Glycerone-phosphate  (cytosol)
   Genes: OB_RS09245
   KEGG R00842

12. sn-Glycerol-3-phosphate:(acceptor) 2-oxidoreductase, EC 1.1.5.3, 1.1.99.5
   FAD + H+ + Glycerol-3-phosphate <=> Glycerone-phosphate + FADH2  (cytosol)
   Genes: OB_RS12690
   KEGG R00848

13. glycerol-3-phosphate acyltransferase (C18:0), EC 2.3.1.15
   H+ + Glycerol-3-phosphate + Octadecanoyl-ACP => ACP + 1-octadecanoyl-sn-glycerol 3-phosphate  (cytosol)
   Genes: OB_RS07890 and OB_RS08720

14. Lysophospholipase L1 (2-acylglycerophosphotidate, n-C18:0) (periplasm), EC 3.1.1.5
   H2O + 1-octadecanoyl-sn-glycerol 3-phosphate <=> H+ + Glycerol-3-phosphate + ocdca  (cytosol)
   Genes: OB_RS05165 and OB_RS12480

15. Phosphatidylglycerol synthase (n-C16:0), EC 2.7.8.5
   Glycerol-3-phosphate + CDP-1,2-dihexadecanoylglycerol <=> CMP + Phosphatidylglycerophosphate dihexadecanoyl  (cytosol)
   Genes: OB_RS08390

16. Phosphatidylglycerol synthase (n-C18:1), EC 2.7.8.5
   Glycerol-3-phosphate + CDP-1,2-dioctadec-11-enoylglycerol <=> CMP + Phosphatidylglycerophosphate dioctadec-11-enoyl  (cytosol)
   Genes: OB_RS08390

17. Lysophospholipase L2 (2-acylglycerophosphotidate, n-C18:0), EC 3.1.1.5
   H2O + 2-octadecanoyl-sn-glycerol 3-phosphate <=> 2 H+ + Glycerol-3-phosphate + ocdca  (cytosol)
   Genes: OB_RS05165 and OB_RS12480

18. Lysophospholipase L2 (2-acylglycerophosphotidate, n-C16:1), EC 3.1.1.5
   H2O + 2-hexadec-9-enoyl-sn-glycerol 3-phosphate <=> 2 H+ + Glycerol-3-phosphate + hexadecenoate  (cytosol)
   Genes: OB_RS05165 and OB_RS12480

19. glycerol-3-phosphate acyltransferase (C12:0), EC 2.3.1.15
   Glycerol-3-phosphate + Dodecanoyl-ACP => ACP + 1-dodecanoyl-sn-glycerol 3-phosphate  (cytosol)
   Genes: OB_RS07890 and OB_RS08720

20. 1-tetradecanoyl-sn-glycerol 3-phosphate O-acyltransferase (n-C12:0), EC 2.3.1.51
   H+ + Dodecanoyl-ACP + 1-dodecanoyl-sn-glycerol 3-phosphate => ACP + 1,2-didodecanoyl-sn-glycerol 3-phosphate  (cytosol)
   Genes: OB_RS04630 and OB_RS09270

21. CDP-diacylglycerol synthetase (n-C12:0), EC 2.7.7.41
   CTP + 1,2-didodecanoyl-sn-glycerol 3-phosphate <=> PPi + H+ + CDP-1,2-didodecanoylglycerol  (cytosol)
   Genes: OB_RS08235

22. Phosphatidylglycerol synthase (n-C12:0), EC 2.7.8.5
   Glycerol-3-phosphate + CDP-1,2-didodecanoylglycerol <=> CMP + Phosphatidylglycerophosphate didodecanoyl  (cytosol)
   Genes: OB_RS08390

23. diacylglycerol kinase (n-C12:0), EC 2.7.1.107
   ATP + 1,2-Diacyl-sn-glycerol didodecanoyl <=> ADP + 1,2-didodecanoyl-sn-glycerol 3-phosphate  (cytosol)
   Genes: OB_RS10065

24. Phosphatidylglycerol synthase (n-C18:0), EC 2.7.8.5
   Glycerol-3-phosphate + CDP-1,2-dioctadecanoylglycerol <=> CMP + Phosphatidylglycerophosphate dioctadecanoyl  (cytosol)
   Genes: OB_RS08390

25. phosphatidylglycerol phosphate phosphatase (n-C18:0), EC 3.1.3.27
   H2O + Phosphatidylglycerophosphate dioctadecanoyl => Phosphate + H+ + Phosphatidylglycerol dioctadecanoyl  (cytosol)

26. Lysophospholipase L2 (2-acylglycerophosphotidate, n-C16:0), EC 3.1.1.5
   H2O + 2-hexadecanoyl-sn-glycerol 3-phosphate <=> 2 H+ + Glycerol-3-phosphate + Palmitate  (cytosol)
   Genes: OB_RS05165 and OB_RS12480

27. glycerol-3-phosphate acyltransferase (C14:0), EC 2.3.1.15
   Glycerol-3-phosphate + Myristoyl-ACP => ACP + 1-tetradecanoyl-sn-glycerol 3-phosphate  (cytosol)
   Genes: OB_RS07890 and OB_RS08720

28. 1-tetradecanoyl-sn-glycerol 3-phosphate O-acyltransferase (n-C14:0), EC 2.3.1.51
   H+ + Myristoyl-ACP + 1-tetradecanoyl-sn-glycerol 3-phosphate => ACP + 1,2-ditetradecanoyl-sn-glycerol 3-phosphate  (cytosol)
   Genes: OB_RS04630 and OB_RS09270

29. CDP-diacylglycerol synthetase (n-C14:0), EC 2.7.7.41
   CTP + 1,2-ditetradecanoyl-sn-glycerol 3-phosphate <=> PPi + H+ + CDP-1,2-ditetradecanoylglycerol  (cytosol)
   Genes: OB_RS08235

30. Phosphatidylglycerol synthase (n-C14:0), EC 2.7.8.5
   Glycerol-3-phosphate + CDP-1,2-ditetradecanoylglycerol <=> CMP + Phosphatidylglycerophosphate ditetradecanoyl  (cytosol)
   Genes: OB_RS08390

31. diacylglycerol kinase (n-C14:0), EC 2.7.1.107
   ATP + 1,2-Diacyl-sn-glycerol ditetradecanoyl <=> ADP + 1,2-ditetradecanoyl-sn-glycerol 3-phosphate  (cytosol)
   Genes: OB_RS10065

32. Lysophospholipase L1 (2-acylglycerophosphotidate, n-C14:0) (periplasm), EC 3.1.1.5
   H2O + 1-tetradecanoyl-sn-glycerol 3-phosphate <=> H+ + Glycerol-3-phosphate + Myristic acid  (cytosol)
   Genes: OB_RS05165 and OB_RS12480

33. glycerol-3-phosphate acyltransferase (C18:1), EC 2.3.1.15
   2 H+ + Glycerol-3-phosphate + Octadecenoyl-ACP => ACP + 1-octadec-11-enoyl-sn-glycerol 3-phosphate  (cytosol)
   Genes: OB_RS07890 and OB_RS08720

34. 1-octadec-7-enoyl-sn-glycerol 3-phosphate O-acyltransferase (n-C18:1), EC 2.3.1.51
   H+ + Octadecenoyl-ACP + 1-octadec-11-enoyl-sn-glycerol 3-phosphate => ACP + 1,2-dioctadec-11-enoyl-sn-glycerol 3-phosphate  (cytosol)
   Genes: OB_RS04630 and OB_RS09270

35. diacylglycerol kinase (n-C18:1), EC 2.7.1.107
   ATP + 1,2-Diacyl-sn-glycerol dioctadec-11-enoyl <=> ADP + 1,2-dioctadec-11-enoyl-sn-glycerol 3-phosphate  (cytosol)
   Genes: OB_RS10065

36. CDP-diacylglycerol synthetase (n-C18:1), EC 2.7.7.41
   CTP + 1,2-dioctadec-11-enoyl-sn-glycerol 3-phosphate <=> PPi + H+ + CDP-1,2-dioctadec-11-enoylglycerol  (cytosol)
   Genes: OB_RS08235

37. Phosphatidylglycerol synthase (n-C14:1), EC 2.7.8.5
   Glycerol-3-phosphate + CDP-1,2-ditetradec-7-enoylglycerol <=> CMP + Phosphatidylglycerophosphate ditetradec-7-enoyl  (cytosol)
   Genes: OB_RS08390

38. CTP:sn-glycerol-3-phosphate cytidylyltransferase, EC 2.7.7.39
   CTP + Glycerol-3-phosphate <=> PPi + CDPglycerol  (cytosol)
   Genes: OB_RS14845
   KEGG R00856

39. Lysophospholipase L2 (2-acylglycerophosphotidate, n-C14:0), EC 3.1.1.5
   H2O + 2-tetradecanoyl-sn-glycerol 3-phosphate <=> 2 H+ + Glycerol-3-phosphate + Myristic acid  (cytosol)
   Genes: OB_RS05165 and OB_RS12480

40. glycerol-3-phosphate acyltransferase (C14:1), EC 2.3.1.15
   2 H+ + Glycerol-3-phosphate + Tetradecenoyl-ACP => ACP + 1-tetradec-7-enoyl-sn-glycerol 3-phosphate  (cytosol)
   Genes: OB_RS07890 and OB_RS08720

41. Lysophospholipase L1 (2-acylglycerophosphotidate, n-C14:1) (periplasm), EC 3.1.1.5
   H2O + 1-tetradec-7-enoyl-sn-glycerol 3-phosphate => 2 H+ + Glycerol-3-phosphate + tetradecenoate  (cytosol)
   Genes: OB_RS05165 and OB_RS12480

42. glycerol-3-phosphate acyltransferase (C16:1), EC 2.3.1.15
   2 H+ + Glycerol-3-phosphate + Hexadecenoyl-ACP => ACP + 1-hexadec-9-enoyl-sn-glycerol 3-phosphate  (cytosol)
   Genes: OB_RS07890 and OB_RS08720

43. 1-hexadec-7-enoyl-sn-glycerol 3-phosphate O-acyltransferase (n-C16:1), EC 2.3.1.51
   H+ + Hexadecenoyl-ACP + 1-hexadec-9-enoyl-sn-glycerol 3-phosphate => ACP + 1,2-dihexadec-9-enoyl-sn-glycerol 3-phosphate  (cytosol)
   Genes: OB_RS04630 and OB_RS09270

44. CDP-diacylglycerol synthetase (n-C16:1), EC 2.7.7.41
   CTP + 1,2-dihexadec-9-enoyl-sn-glycerol 3-phosphate <=> PPi + H+ + CDP-1,2-dihexadec-9-enoylglycerol  (cytosol)
   Genes: OB_RS08235

45. Phosphatidylglycerol synthase (n-C16:1), EC 2.7.8.5
   Glycerol-3-phosphate + CDP-1,2-dihexadec-9-enoylglycerol <=> CMP + Phosphatidylglycerophosphate dihexadec-9-enoyl  (cytosol)
   Genes: OB_RS08390

46. diacylglycerol kinase (n-C16:1), EC 2.7.1.107
   ATP + 1,2-Diacyl-sn-glycerol dihexadec-9-enoyl <=> ADP + 1,2-dihexadec-9-enoyl-sn-glycerol 3-phosphate  (cytosol)
   Genes: OB_RS10065

47. Lysophospholipase L1 (2-acylglycerophosphotidate, n-C16:1) (periplasm), EC 3.1.1.5
   H2O + 1-hexadec-9-enoyl-sn-glycerol 3-phosphate <=> 2 H+ + Glycerol-3-phosphate + hexadecenoate  (cytosol)
   Genes: OB_RS05165 and OB_RS12480

48. glycerol-3-phosphate acyltransferase (C16:0), EC 2.3.1.15
   2 H+ + Glycerol-3-phosphate + Palmitoyl-ACP => ACP + 1-hexadecanoyl-sn-glycerol 3-phosphate  (cytosol)
   Genes: OB_RS07890 and OB_RS08720

49. 1-hexadecanoyl-sn-glycerol 3-phosphate O-acyltransferase (n-C16:0), EC 2.3.1.51
   H+ + Palmitoyl-ACP + 1-hexadecanoyl-sn-glycerol 3-phosphate => ACP + 1,2-dihexadecanoyl-sn-glycerol 3-phosphate  (cytosol)
   Genes: OB_RS04630 and OB_RS09270

50. diacylglycerol kinase (n-C16:0), EC 2.7.1.107
   ATP + 1,2-Diacyl-sn-glycerol dihexadecanoyl <=> ADP + 1,2-dihexadecanoyl-sn-glycerol 3-phosphate  (cytosol)
   Genes: OB_RS10065

51. CDP-diacylglycerol synthetase (n-C16:0), EC 2.7.7.41
   CTP + 1,2-dihexadecanoyl-sn-glycerol 3-phosphate <=> PPi + H+ + CDP-1,2-dihexadecanoylglycerol  (cytosol)
   Genes: OB_RS08235

52. Lysophospholipase L1 (2-acylglycerophosphoglycerol, n-C16:1) (periplasm), EC 3.1.1.5
   H2O + 1-Acyl-sn-glycero-3-phosphoglycerol hexadec-9-enoyl <=> H+ + Glycerophosphoglycerol + hexadecenoate  (cytosol)
   Genes: OB_RS05165 and OB_RS12480

53. Glycerophosphodiester phosphodiesterase (Glycerophosphoglycerol), EC 3.1.4.46
   H2O + Glycerophosphoglycerol => H+ + Glycerol-3-phosphate + Glycerol  (cytosol)
   Genes: OB_RS09540 or OB_RS14475

54. Lysophospholipase L2 (2-acylglycerophosphoglycerol, n-C12:0), EC 3.1.1.5
   H2O + 2-Acyl-sn-glycero-3-phosphoglycerol dodecanoyl <=> H+ + ddca + Glycerophosphoglycerol  (cytosol)
   Genes: OB_RS05165 and OB_RS12480

55. Lysophospholipase L1 (2-acylglycerophosphoethanolamine, n-C12:0) (periplasm), EC 3.1.1.5
   H2O + 1-Acyl-sn-glycero-3-phosphoethanolamine dodecanoyl <=> H+ + Glycerophosphoethanolamine + ddca  (cytosol)
   Genes: OB_RS05165 and OB_RS12480

56. Lysophospholipase L2 (2-acylglycerophosphoethanolamine, n-C18:1), EC 3.1.1.5
   H2O + 2-Acyl-sn-glycero-3-phosphoethanolamine octadec-11-enoyl <=> H+ + Glycerophosphoethanolamine + octadecenoate  (cytosol)
   Genes: OB_RS05165 and OB_RS12480

57. Lysophospholipase L2 (2-acylglycerophosphoethanolamine, n-C14:0), EC 3.1.1.5
   H2O + 2-Acyl-sn-glycero-3-phosphoethanolamine tetradecanoyl <=> H+ + Glycerophosphoethanolamine + Myristic acid  (cytosol)
   Genes: OB_RS05165 and OB_RS12480

58. Lysophospholipase L2 (2-acylglycerophosphoethanolamine, n-C18:0), EC 3.1.1.5
   H2O + 2-Acyl-sn-glycero-3-phosphoethanolamine (n-C18:0) <=> H+ + Glycerophosphoethanolamine + ocdca  (cytosol)
   Genes: OB_RS05165 and OB_RS12480

59. Lysophospholipase L1 (2-acylglycerophosphoethanolamine, n-C14:0) (periplasm), EC 3.1.1.5
   H2O + 1-Acyl-sn-glycero-3-phosphoethanolamine tetradecanoyl <=> H+ + Glycerophosphoethanolamine + Myristic acid  (cytosol)
   Genes: OB_RS05165 and OB_RS12480

60. sn-Glycero-3-phosphoethanolamine glycerophosphohydrolase, EC 3.1.4.2, 3.1.4.46
   H2O + Glycerophosphoethanolamine => H+ + Glycerol-3-phosphate + Aminoethanol  (cytosol)
   Genes: OB_RS09540 or OB_RS14475
   KEGG R01470

61. Lysophospholipase L1 (2-acylglycerophosphoethanolamine, n-C16:0) (periplasm), EC 3.1.1.5
   H2O + 1-Acyl-sn-glycero-3-phosphoethanolamine hexadecanoyl <=> H+ + Palmitate + Glycerophosphoethanolamine  (cytosol)
   Genes: OB_RS05165 and OB_RS12480

62. Lysophospholipase L1 (2-acylglycerophosphoglycerol, n-C16:0) (periplasm), EC 3.1.1.5
   H2O + 1-Acyl-sn-glycero-3-phosphoglycerol hexadecanoyl <=> H+ + Palmitate + Glycerophosphoglycerol  (cytosol)
   Genes: OB_RS05165 and OB_RS12480

63. Lysophospholipase L2 (2-acylglycerophosphoglycerol, n-C16:0), EC 3.1.1.5
   H2O + 2-Acyl-sn-glycero-3-phosphoglycerol hexadecanoyl <=> H+ + Palmitate + Glycerophosphoglycerol  (cytosol)
   Genes: OB_RS05165 and OB_RS12480

64. Lysophospholipase L1 (2-acylglycerophosphoglycerol, n-C18:0) (periplasm), EC 3.1.1.5
   H2O + 1-Acyl-sn-glycero-3-phosphoglycerol octadecanoyl <=> H+ + ocdca + Glycerophosphoglycerol  (cytosol)
   Genes: OB_RS05165 and OB_RS12480

65. Lysophospholipase L2 (2-acylglycerophosphoglycerol, n-C18:0), EC 3.1.1.5
   H2O + 2-Acyl-sn-glycero-3-phosphoglycerol octadecanoyl <=> H+ + ocdca + Glycerophosphoglycerol  (cytosol)
   Genes: OB_RS05165 and OB_RS12480

66. Lysophospholipase L1 (2-acylglycerophosphoglycerol, n-C14:1) (periplasm), EC 3.1.1.5
   H2O + 1-Acyl-sn-glycero-3-phosphoglycerol tetradec-7-enoyl <=> H+ + Glycerophosphoglycerol + tetradecenoate  (cytosol)
   Genes: OB_RS05165 and OB_RS12480

67. Lysophospholipase L2 (2-acylglycerophosphoglycerol, n-C14:0), EC 3.1.1.5
   H2O + 2-Acyl-sn-glycero-3-phosphoglycerol tetradecanoyl <=> H+ + Glycerophosphoglycerol + Myristic acid  (cytosol)
   Genes: OB_RS05165 and OB_RS12480

68. Lysophospholipase L2 (2-acylglycerophosphoglycerol, n-C18:1), EC 3.1.1.5
   H2O + 2-Acyl-sn-glycero-3-phosphoglycerol octadec-11-enoyl <=> H+ + Glycerophosphoglycerol + octadecenoate  (cytosol)
   Genes: OB_RS05165 and OB_RS12480

69. Lysophospholipase L1 (2-acylglycerophosphoglycerol, n-C12:0) (periplasm), EC 3.1.1.5
   H2O + 1-Acyl-sn-glycero-3-phosphoglycerol dodecanoyl <=> H+ + ddca + Glycerophosphoglycerol  (cytosol)
   Genes: OB_RS05165 and OB_RS12480

70. Lysophospholipase L1 (2-acylglycerophosphoglycerol, n-C14:0) (periplasm), EC 3.1.1.5
   H2O + 1-Acyl-sn-glycero-3-phosphoglycerol tetradecanoyl <=> H+ + Glycerophosphoglycerol + Myristic acid  (cytosol)
   Genes: OB_RS05165 and OB_RS12480

71. Lysophospholipase L1 (2-acylglycerophosphoglycerol, n-C18:1) (periplasm), EC 3.1.1.5
   H2O + 1-Acyl-sn-glycero-3-phosphoglycerol octadec-11-enoyl <=> H+ + Glycerophosphoglycerol + octadecenoate  (cytosol)
   Genes: OB_RS05165 and OB_RS12480

72. Lysophospholipase L2 (2-acylglycerophosphoglycerol, n-C16:1), EC 3.1.1.5
   H2O + 2-Acyl-sn-glycero-3-phosphoglycerol hexadec-9-enoyl <=> H+ + Glycerophosphoglycerol + hexadecenoate  (cytosol)
   Genes: OB_RS05165 and OB_RS12480

73. Lysophospholipase L2 (2-acylglycerophosphoethanolamine, n-C16:1), EC 3.1.1.5
   H2O + 2-Acyl-sn-glycero-3-phosphoethanolamine hexadec-9-enoyl <=> H+ + Glycerophosphoethanolamine + hexadecenoate  (cytosol)
   Genes: OB_RS05165 and OB_RS12480

74. Lysophospholipase L1 (2-acylglycerophosphoethanolamine, n-C14:1) (periplasm), EC 3.1.1.5
   H2O + 1-Acyl-sn-glycero-3-phosphoethanolamine tetradec-7-enoyl <=> H+ + Glycerophosphoethanolamine + tetradecenoate  (cytosol)
   Genes: OB_RS05165 and OB_RS12480

75. 1-tetradec-7-enoyl-sn-glycerol 3-phosphate O-acyltransferase (n-C14:1), EC 2.3.1.51
   H+ + Tetradecenoyl-ACP + 1-tetradec-7-enoyl-sn-glycerol 3-phosphate => ACP + 1,2-ditetradec-7-enoyl-sn-glycerol 3-phosphate  (cytosol)
   Genes: OB_RS04630 and OB_RS09270

76. diacylglycerol kinase (n-C14:1), EC 2.7.1.107
   ATP + 1,2-Diacyl-sn-glycerol ditetradec-7-enoyl <=> ADP + 1,2-ditetradec-7-enoyl-sn-glycerol 3-phosphate  (cytosol)
   Genes: OB_RS10065

77. CDP-diacylglycerol synthetase (n-C14:1), EC 2.7.7.41
   CTP + 1,2-ditetradec-7-enoyl-sn-glycerol 3-phosphate <=> PPi + H+ + CDP-1,2-ditetradec-7-enoylglycerol  (cytosol)
   Genes: OB_RS08235

78. 1-octadecanoyl-sn-glycerol 3-phosphate O-acyltransferase (n-C18:0), EC 2.3.1.51
   2 H+ + Octadecanoyl-ACP + 1-octadecanoyl-sn-glycerol 3-phosphate => ACP + 1,2-dioctadecanoyl-sn-glycerol 3-phosphate  (cytosol)
   Genes: OB_RS04630 and OB_RS09270

79. CDP-diacylglycerol synthetase (n-C18:0), EC 2.7.7.41
   CTP + 1,2-dioctadecanoyl-sn-glycerol 3-phosphate <=> PPi + H+ + CDP-1,2-dioctadecanoylglycerol  (cytosol)
   Genes: OB_RS08235

80. Phosphatidylserine syntase (n-C18:0), EC 2.7.8.8
   L-Serine + CDP-1,2-dioctadecanoylglycerol => CMP + 2 H+ + phosphatidylserine dioctadecanoyl  (cytosol)

81. Phosphatidylserine decarboxylase (n-C18:0), EC 4.1.1.65
   2 H+ + phosphatidylserine dioctadecanoyl => CO2 + phosphatidylethanolamine dioctadecanoyl  (cytosol)

82. diacylglycerol kinase (n-C18:0), EC 2.7.1.107
   ATP + 1,2-Diacyl-sn-glycerol dioctadecanoyl <=> ADP + 1,2-dioctadecanoyl-sn-glycerol 3-phosphate  (cytosol)
   Genes: OB_RS10065

83. sn-Glycero-3-phosphocholine glycerophosphohydrolase, EC 3.1.4.2, 3.1.4.46
   H2O + Glycerophosphocholine => H+ + Glycerol-3-phosphate + Choline  (cytosol)
   Genes: OB_RS09540 or OB_RS14475
   KEGG R01030

84. Lysophospholipase L2 (2-acylglycerophosphoglycerol, n-C14:1), EC 3.1.1.5
   H2O + 2-Acyl-sn-glycero-3-phosphoglycerol tetradec-7-enoyl => H+ + Glycerophosphoglycerol + tetradecenoate  (cytosol)
   Genes: OB_RS05165 and OB_RS12480

85. Lysophospholipase L2 (2-acylglycerophosphoethanolamine, n-C14:1), EC 3.1.1.5
   H2O + 2-Acyl-sn-glycero-3-phosphoethanolamine tetradec-7-enoyl => H+ + Glycerophosphoethanolamine + tetradecenoate  (cytosol)
   Genes: OB_RS05165 and OB_RS12480

86. Lysophospholipase L1 (2-acylglycerophosphoethanolamine, n-C18:0) (periplasm), EC 3.1.1.5
   H2O + H+ + L-2-Lysophosphatidylethanolamine => Glycerophosphoethanolamine + ocdca  (cytosol)
   Genes: OB_RS05165 and OB_RS12480

87. Lysophospholipase L2 (2-acylglycerophosphotidate, n-C14:1), EC 3.1.1.5
   H2O + 2-tetradec-7-enoyl-sn-glycerol 3-phosphate => 2 H+ + Glycerol-3-phosphate + tetradecenoate  (cytosol)
   Genes: OB_RS05165 and OB_RS12480